One subsystem of AGORA2 Bacillus cereus m1550, a genome-scale metabolic model of Bacillus cereus m1550, version 2.01: 127 reactions and 32 genes.

reaction | equation | compartment | EC | gene rule | PMID
2-methylpropionyl-ACPmalonyl-[acyl-carrier-protein] C-acyltransferase (decarboxylating) | 2-methylpropionyl-ACP,isobutyryl-ACP + H+ + Malonyl-[acyl-carrier protein] → 4-methyl-3-oxo-pentanoyl-ACP + acyl carrier protein + CO2 | cytosol | 2.3.1.41 | BCERE0011_RS05485 and BCERE0011_RS05480 | -
4-methyl-3-oxo-pentanoyl-ACPNADP+ oxidoreductase | 4-methyl-3-oxo-pentanoyl-ACP + H+ + NADPH ⇌ 4-methyl-3-hydroxy-pentanoyl-ACP + NADP+ | cytosol | 1.1.1.100 | BCERE0011_RS18410 or BCERE0011_RS08730 or BCERE0011_RS22265 or BCERE0011_RS04950 or BCERE0011_RS16390 or BCERE0011_RS11465 or BCERE0011_RS19520 | -
3-methylbutanoyl-ACPmalonyl-[acyl-carrier-protein] C-acyltransferase (decarboxylating) | 3-methylbutanoyl-ACP,isovaleryl-ACP + H+ + Malonyl-[acyl-carrier protein] → 5-methyl-3-oxo-hexanoyl-ACP + acyl carrier protein + CO2 | cytosol | 2.3.1.41 | BCERE0011_RS05480 and BCERE0011_RS05485 | -
5-methyl-3-oxo-hexanoyl-ACPNADP+ oxidoreductase | 5-methyl-3-oxo-hexanoyl-ACP + H+ + NADPH ⇌ 5-methyl-3-hydroxy-hexanoyl-ACP + NADP+ | cytosol | 1.1.1.100 | BCERE0011_RS04950 or BCERE0011_RS16390 or BCERE0011_RS11465 or BCERE0011_RS19520 or BCERE0011_RS18410 or BCERE0011_RS22265 or BCERE0011_RS08730 | -
5-methyl-3-hydroxy-hexanoyl-ACP hydro-lyase | 5-methyl-3-hydroxy-hexanoyl-ACP → 5-methyl-trans-hex-2-enoyl-ACP + H2O | cytosol | 4.2.1.59 | - | -
5-methyl-trans-hex-2-enoyl-ACPNAD+ oxidoreductase (A-specific) | 5-methyl-trans-hex-2-enoyl-ACP + H+ + NADH → 5-methyl-hexanoyl-ACP + NAD+ | cytosol | 1.3.1.9 | BCERE0011_RS05710 | -
5-methyl-hexanoyl-ACPmalonyl-[acyl-carrier-protein] C-acyltransferase (decarboxylating) | 5-methyl-hexanoyl-ACP + H+ + Malonyl-[acyl-carrier protein] → 7-methyl-3-oxo-octanoyl-ACP + acyl carrier protein + CO2 | cytosol | 2.3.1.41 | BCERE0011_RS05480 and BCERE0011_RS05485 | -
7-methyl-3-oxo-octanoyl-ACPNADP+ oxidoreductase | 7-methyl-3-oxo-octanoyl-ACP + H+ + NADPH ⇌ 7-methyl-3-hydroxy-octanoyl-ACP + NADP+ | cytosol | 1.1.1.100 | BCERE0011_RS18410 or BCERE0011_RS08730 or BCERE0011_RS22265 or BCERE0011_RS04950 or BCERE0011_RS19520 or BCERE0011_RS11465 or BCERE0011_RS16390 | -
7-methyl-3-hydroxy-octanoyl-ACP hydro-lyase | 7-methyl-3-hydroxy-octanoyl-ACP → 7-methyl-trans-oct-2-enoyl-ACP + H2O | cytosol | 4.2.1.59 | - | -
7-methyl-trans-oct-2-enoyl-ACPNAD+ oxidoreductase (A-specific) | 7-methyl-trans-oct-2-enoyl-ACP + H+ + NADH → 7-methyl-octanoyl-ACP + NAD+ | cytosol | 1.3.1.9 | BCERE0011_RS05710 | -
7-methyl-octanoyl-ACPmalonyl-[acyl-carrier-protein] C-acyltransferase (decarboxylating) | 7-methyl-octanoyl-ACP + H+ + Malonyl-[acyl-carrier protein] → 9-methyl-3-oxo-decanoyl-ACP + acyl carrier protein + CO2 | cytosol | 2.3.1.41 | BCERE0011_RS05480 and BCERE0011_RS05485 | -
9-methyl-3-oxo-decanoyl-ACPNADP+ oxidoreductase | 9-methyl-3-oxo-decanoyl-ACP + H+ + NADPH ⇌ 9-methyl-3-hydroxy-decanoyl-ACP + NADP+ | cytosol | 1.1.1.100 | BCERE0011_RS18410 or BCERE0011_RS08730 or BCERE0011_RS22265 or BCERE0011_RS04950 or BCERE0011_RS19520 or BCERE0011_RS11465 or BCERE0011_RS16390 | -
9-methyl-3-hydroxy-decanoyl-ACP hydro-lyase | 9-methyl-3-hydroxy-decanoyl-ACP → 9-methyl-trans-dec-2-enoyl-ACP + H2O | cytosol | 4.2.1.59 | - | -
9-methyl-trans-dec-2-enoyl-ACPNAD+ oxidoreductase (A-specific) | 9-methyl-trans-dec-2-enoyl-ACP + H+ + NADH → 9-methyl-decanoyl-ACP + NAD+ | cytosol | 1.3.1.9 | BCERE0011_RS05710 | -
9-methyl-decanoyl-ACPmalonyl-[acyl-carrier-protein] C-acyltransferase (decarboxylating) | 9-methyl-decanoyl-ACP + H+ + Malonyl-[acyl-carrier protein] → 11-methyl-3-oxo-dodecanoyl-ACP + acyl carrier protein + CO2 | cytosol | 2.3.1.41 | BCERE0011_RS05480 and BCERE0011_RS05485 | -
11-methyl-3-oxo-dodecanoyl-ACPNADP+ oxidoreductase | 11-methyl-3-oxo-dodecanoyl-ACP + H+ + NADPH ⇌ 11-methyl-3-hydroxy-dodecanoyl-ACP + NADP+ | cytosol | 1.1.1.100 | BCERE0011_RS18410 or BCERE0011_RS08730 or BCERE0011_RS22265 or BCERE0011_RS04950 or BCERE0011_RS19520 or BCERE0011_RS16390 or BCERE0011_RS11465 | -
11-methyl-3-hydroxy-dodecanoyl-ACP hydro-lyase | 11-methyl-3-hydroxy-dodecanoyl-ACP → 11-methyl-trans-dodec-2-enoyl-ACP + H2O | cytosol | 4.2.1.59 | - | -
11-methyl-trans-dodec-2-enoyl-ACPNAD+ oxidoreductase (A-specific) | 11-methyl-trans-dodec-2-enoyl-ACP + H+ + NADH → 11-methyl-dodecanoyl-ACP + NAD+ | cytosol | 1.3.1.9 | BCERE0011_RS05710 | -
11-methyl-dodecanoyl-ACPmalonyl-[acyl-carrier-protein] C-acyltransferase (decarboxylating) | 11-methyl-dodecanoyl-ACP + H+ + Malonyl-[acyl-carrier protein] → 13-methyl-3-oxo-tetra-decanoyl-ACP + acyl carrier protein + CO2 | cytosol | 2.3.1.41 | BCERE0011_RS05485 and BCERE0011_RS05480 | -
13-methyl-3-oxo-tetra-decanoyl-ACPNADP+ oxidoreductase | 13-methyl-3-oxo-tetra-decanoyl-ACP + H+ + NADPH ⇌ 13-methyl-3-hydroxy-tetra-decanoyl-ACP + NADP+ | cytosol | 1.1.1.100 | BCERE0011_RS19520 or BCERE0011_RS11465 or BCERE0011_RS16390 or BCERE0011_RS04950 or BCERE0011_RS22265 or BCERE0011_RS08730 or BCERE0011_RS18410 | -
13-methyl-3-hydroxy-tetra-decanoyl-ACP hydro-lyase | 13-methyl-3-hydroxy-tetra-decanoyl-ACP → 13-methyl-trans-tetra-dec-2-enoyl-ACP + H2O | cytosol | 4.2.1.59 | - | -
13-methyl-trans-tetra-dec-2-enoyl-ACPNAD+ oxidoreductase (A-specific) | 13-methyl-trans-tetra-dec-2-enoyl-ACP + H+ + NADH → 13-methyl-tetra-decanoyl-ACP + NAD+ | cytosol | 1.3.1.9 | BCERE0011_RS05710 | -
13-methyl-tetra-decanoyl-ACPmalonyl-[acyl-carrier-protein] C-acyltransferase (decarboxylating) | 13-methyl-tetra-decanoyl-ACP + H+ + Malonyl-[acyl-carrier protein] → 15-methyl-3-oxo-hexa-decanoyl-ACP + acyl carrier protein + CO2 | cytosol | 2.3.1.41 | BCERE0011_RS05485 and BCERE0011_RS05480 | -
15-methyl-3-oxo-hexa-decanoyl-ACPNADP+ oxidoreductase | 15-methyl-3-oxo-hexa-decanoyl-ACP + H+ + NADPH ⇌ 15-methyl-3-hydroxy-hexa-decanoyl-ACP + NADP+ | cytosol | 1.1.1.100 | BCERE0011_RS18410 or BCERE0011_RS22265 or BCERE0011_RS08730 or BCERE0011_RS04950 or BCERE0011_RS11465 or BCERE0011_RS16390 or BCERE0011_RS19520 | -
15-methyl-3-hydroxy-hexa-decanoyl-ACP hydro-lyase | 15-methyl-3-hydroxy-hexa-decanoyl-ACP → 15-methyl-trans-hexa-dec-2-enoyl-ACP + H2O | cytosol | 4.2.1.59 | - | -
15-methyl-trans-hexa-dec-2-enoyl-ACPNAD+ oxidoreductase (A-specific) | 15-methyl-trans-hexa-dec-2-enoyl-ACP + H+ + NADH → 15-methyl-hexa-decanoyl-ACP + NAD+ | cytosol | 1.3.1.9 | BCERE0011_RS05710 | -
4-methyl-3-oxo-hexanoyl-ACPmalonyl-[acyl-carrier-protein] C-acyltransferase (decarboxylating) | 2-methylbutanoyl-ACP,2-methylbutyryl-ACP + H+ + Malonyl-[acyl-carrier protein] → 4-methyl-3-oxo-hexanoyl-ACP + acyl carrier protein + CO2 | cytosol | 2.3.1.41 | BCERE0011_RS05485 and BCERE0011_RS05480 | -
4-methyl-3-oxo-hexanoyl-ACPNADP+ oxidoreductase | 4-methyl-3-oxo-hexanoyl-ACP + H+ + NADPH ⇌ 4-methyl-3-hydroxy-hexanoyl-ACP + NADP+ | cytosol | 1.1.1.100 | BCERE0011_RS18410 or BCERE0011_RS22265 or BCERE0011_RS08730 or BCERE0011_RS04950 or BCERE0011_RS19520 or BCERE0011_RS11465 or BCERE0011_RS16390 | -
4-methyl-3-hydroxy-hexanoyl-ACP hydro-lyase | 4-methyl-3-hydroxy-hexanoyl-ACP → 4-methyl-trans-hex-2-enoyl-ACP + H2O | cytosol | 4.2.1.59 | - | -
4-methyl-trans-hex-2-enoyl-ACPNAD+ oxidoreductase (A-specific) | 4-methyl-trans-hex-2-enoyl-ACP + H+ + NADH → 4-methyl-hexanoyl-ACP + NAD+ | cytosol | 1.3.1.9 | BCERE0011_RS05710 | -
4-methyl-hexanoyl-ACPmalonyl-[acyl-carrier-protein] C-acyltransferase (decarboxylating) | 4-methyl-hexanoyl-ACP + H+ + Malonyl-[acyl-carrier protein] → 6-methyl-3-oxo-octanoyl-ACP + acyl carrier protein + CO2 | cytosol | 2.3.1.41 | BCERE0011_RS05485 and BCERE0011_RS05480 | -
6-methyl-3-oxo-octanoyl-ACPNADP+ oxidoreductase | 6-methyl-3-oxo-octanoyl-ACP + H+ + NADPH ⇌ 6-methyl-3-hydroxy-octanoyl-ACP + NADP+ | cytosol | 1.1.1.100 | BCERE0011_RS11465 or BCERE0011_RS16390 or BCERE0011_RS19520 or BCERE0011_RS04950 or BCERE0011_RS22265 or BCERE0011_RS08730 or BCERE0011_RS18410 | -
6-methyl-3-hydroxy-octanoyl-ACP hydro-lyase | 6-methyl-3-hydroxy-octanoyl-ACP → 6-methyl-trans-oct-2-enoyl-ACP + H2O | cytosol | 4.2.1.59 | - | -
6-methyl-trans-oct-2-enoyl-ACPNAD+ oxidoreductase (A-specific) | 6-methyl-trans-oct-2-enoyl-ACP + H+ + NADH → 6-methyl-octanoyl-ACP + NAD+ | cytosol | 1.3.1.9 | BCERE0011_RS05710 | -
6-methyl-octanoyl-ACPmalonyl-[acyl-carrier-protein] C-acyltransferase (decarboxylating) | 6-methyl-octanoyl-ACP + H+ + Malonyl-[acyl-carrier protein] → 8-methyl-3-oxo-decanoyl-ACP + acyl carrier protein + CO2 | cytosol | 2.3.1.41 | BCERE0011_RS05485 and BCERE0011_RS05480 | -
8-methyl-3-oxo-decanoyl-ACPNADP+ oxidoreductase | 8-methyl-3-oxo-decanoyl-ACP + H+ + NADPH ⇌ 8-methyl-3-hydroxy-decanoyl-ACP + NADP+ | cytosol | 1.1.1.100 | BCERE0011_RS18410 or BCERE0011_RS08730 or BCERE0011_RS22265 or BCERE0011_RS04950 or BCERE0011_RS11465 or BCERE0011_RS16390 or BCERE0011_RS19520 | -
8-methyl-3-hydroxy-decanoyl-ACP hydro-lyase | 8-methyl-3-hydroxy-decanoyl-ACP → 8-methyl-trans-dec-2-enoyl-ACP + H2O | cytosol | 4.2.1.59 | - | -
8-methyl-trans-dec-2-enoyl-ACPNAD+ oxidoreductase (A-specific) | 8-methyl-trans-dec-2-enoyl-ACP + H+ + NADH → 8-methyl-decanoyl-ACP + NAD+ | cytosol | 1.3.1.9 | BCERE0011_RS05710 | -
8-methyl-decanoyl-ACPmalonyl-[acyl-carrier-protein] C-acyltransferase (decarboxylating) | 8-methyl-decanoyl-ACP + H+ + Malonyl-[acyl-carrier protein] → 10-methyl-3-oxo-dodecanoyl-ACP + acyl carrier protein + CO2 | cytosol | 2.3.1.41 | BCERE0011_RS05480 and BCERE0011_RS05485 | -
10-methyl-3-oxo-dodecanoyl-ACPNADP+ oxidoreductase | 10-methyl-3-oxo-dodecanoyl-ACP + H+ + NADPH ⇌ 10-methyl-3-hydroxy-dodecanoyl-ACP + NADP+ | cytosol | 1.1.1.100 | BCERE0011_RS04950 or BCERE0011_RS19520 or BCERE0011_RS11465 or BCERE0011_RS16390 or BCERE0011_RS18410 or BCERE0011_RS22265 or BCERE0011_RS08730 | -
10-methyl-3-hydroxy-dodecanoyl-ACP hydro-lyase | 10-methyl-3-hydroxy-dodecanoyl-ACP → 10-methyl-trans-dodec-2-enoyl-ACP + H2O | cytosol | 4.2.1.59 | - | -
10-methyl-trans-dodec-2-enoyl-ACPNAD+ oxidoreductase (A-specific) | 10-methyl-trans-dodec-2-enoyl-ACP + H+ + NADH → 10-methyl-dodecanoyl-ACP + NAD+ | cytosol | 1.3.1.9 | BCERE0011_RS05710 | -
10-methyl-dodecanoyl-ACPmalonyl-[acyl-carrier-protein] C-acyltransferase (decarboxylating) | 10-methyl-dodecanoyl-ACP + H+ + Malonyl-[acyl-carrier protein] → 12-methyl-3-oxo-tetra-decanoyl-ACP + acyl carrier protein + CO2 | cytosol | 2.3.1.41 | BCERE0011_RS05485 and BCERE0011_RS05480 | -
12-methyl-3-oxo-tetra-decanoyl-ACPNADP+ oxidoreductase | 12-methyl-3-oxo-tetra-decanoyl-ACP + H+ + NADPH ⇌ 12-methyl-3-hydroxy-tetra-decanoyl-ACP + NADP+ | cytosol | 1.1.1.100 | BCERE0011_RS08730 or BCERE0011_RS22265 or BCERE0011_RS18410 or BCERE0011_RS19520 or BCERE0011_RS11465 or BCERE0011_RS16390 or BCERE0011_RS04950 | -
12-methyl-3-hydroxy-tetra-decanoyl-ACP hydro-lyase | 12-methyl-3-hydroxy-tetra-decanoyl-ACP → 12-methyl-trans-tetra-dec-2-enoyl-ACP + H2O | cytosol | 4.2.1.59 | - | -
12-methyl-trans-tetra-dec-2-enoyl-ACPNAD+ oxidoreductase (A-specific) | 12-methyl-trans-tetra-dec-2-enoyl-ACP + H+ + NADH → 12-methyl-tetra-decanoyl-ACP + NAD+ | cytosol | 1.3.1.9 | BCERE0011_RS05710 | -
12-methyl-tetra-decanoyl-ACPmalonyl-[acyl-carrier-protein] C-acyltransferase (decarboxylating) | 12-methyl-tetra-decanoyl-ACP + H+ + Malonyl-[acyl-carrier protein] → 14-methyl-3-oxo-hexa-decanoyl-ACP + acyl carrier protein + CO2 | cytosol | 2.3.1.41 | BCERE0011_RS05485 and BCERE0011_RS05480 | -
14-methyl-3-oxo-hexa-decanoyl-ACPNADP+ oxidoreductase | 14-methyl-3-oxo-hexa-decanoyl-ACP + H+ + NADPH ⇌ 14-methyl-3-hydroxy-hexa-decanoyl-ACP + NADP+ | cytosol | 1.1.1.100 | BCERE0011_RS22265 or BCERE0011_RS08730 or BCERE0011_RS18410 or BCERE0011_RS19520 or BCERE0011_RS16390 or BCERE0011_RS11465 or BCERE0011_RS04950 | -
14-methyl-3-hydroxy-hexa-decanoyl-ACP hydro-lyase | 14-methyl-3-hydroxy-hexa-decanoyl-ACP → 14-methyl-trans-hexa-dec-2-enoyl-ACP + H2O | cytosol | 4.2.1.59 | - | -
14-methyl-trans-hexa-dec-2-enoyl-ACPNAD+ oxidoreductase (A-specific) | 14-methyl-trans-hexa-dec-2-enoyl-ACP + H+ + NADH → 14-methyl-hexa-decanoyl-ACP + NAD+ | cytosol | 1.3.1.9 | BCERE0011_RS05710 | -
10-methyl-trans-undec-2-enoyl-ACPNAD+ oxidoreductase (A-specific) | 10-methyl-trans-undec-2-enoyl-ACP + H+ + NADH → 10-methyl-undecanoyl-ACP + NAD+ | cytosol | 1.3.1.9 | BCERE0011_RS05710 | -
10-methyl-undecanoyl-ACPmalonyl-[acyl-carrier-protein] C-acyltransferase (decarboxylating) | 10-methyl-undecanoyl-ACP + H+ + Malonyl-[acyl-carrier protein] → 12-methyl-3-oxo-tridecanoyl-ACP + acyl carrier protein + CO2 | cytosol | 2.3.1.41 | BCERE0011_RS05485 and BCERE0011_RS05480 | -
12-methyl-3-oxo-tridecanoyl-ACPNADP+ oxidoreductase | 12-methyl-3-oxo-tridecanoyl-ACP + H+ + NADPH ⇌ 12-methyl-3-hydroxy-tridecanoyl-ACP + NADP+ | cytosol | 1.1.1.100 | BCERE0011_RS04950 or BCERE0011_RS19520 or BCERE0011_RS11465 or BCERE0011_RS16390 or BCERE0011_RS18410 or BCERE0011_RS08730 or BCERE0011_RS22265 | -
12-methyl-trans-tridec-2-enoyl-ACPNAD+ oxidoreductase (A-specific) | 12-methyl-trans-tridec-2-enoyl-ACP + H+ + NADH → 12-methyl-tridecanoyl-ACP + NAD+ | cytosol | 1.3.1.9 | BCERE0011_RS05710 | -
12-methyl-tridecanoyl-ACPmalonyl-[acyl-carrier-protein] C-acyltransferase (decarboxylating) | 12-methyl-tridecanoyl-ACP + H+ + Malonyl-[acyl-carrier protein] → 14-methyl-3-oxo-pentadecanoyl-ACP + acyl carrier protein + CO2 | cytosol | 2.3.1.41 | BCERE0011_RS05480 and BCERE0011_RS05485 | -
14-methyl-3-oxo-pentadecanoyl-ACPNADP+ oxidoreductase | 14-methyl-3-oxo-pentadecanoyl-ACP + H+ + NADPH ⇌ 14-methyl-3-hydroxy-pentadecanoyl-ACP + NADP+ | cytosol | 1.1.1.100 | BCERE0011_RS19520 or BCERE0011_RS11465 or BCERE0011_RS16390 or BCERE0011_RS04950 or BCERE0011_RS08730 or BCERE0011_RS22265 or BCERE0011_RS18410 | -
14-methyl-trans-pentadec-2-enoyl-ACPNAD+ oxidoreductase (A-specific) | 14-methyl-trans-pentadec-2-enoyl-ACP + H+ + NADH → 14-methyl-pentadecanoyl-ACP + NAD+ | cytosol | 1.3.1.9 | BCERE0011_RS05710 | -
4-methyl-trans-pent-2-enoyl-ACPNAD+ oxidoreductase (A-specific) | 4-methyl-trans-pent-2-enoyl-ACP + H+ + NADH → 4-methyl-pentanoyl-ACP + NAD+ | cytosol | 1.3.1.9 | BCERE0011_RS05710 | -
4-methyl-pentanoyl-ACPmalonyl-[acyl-carrier-protein] C-acyltransferase (decarboxylating) | 4-methyl-pentanoyl-ACP + H+ + Malonyl-[acyl-carrier protein] → 6-methyl-3-oxo-heptanoyl-ACP + acyl carrier protein + CO2 | cytosol | 2.3.1.41 | BCERE0011_RS05485 and BCERE0011_RS05480 | -
6-methyl-3-oxo-heptanoyl-ACPNADP+ oxidoreductase | 6-methyl-3-oxo-heptanoyl-ACP + H+ + NADPH ⇌ 6-methyl-3-hydroxy-heptanoyl-ACP + NADP+ | cytosol | 1.1.1.100 | BCERE0011_RS18410 or BCERE0011_RS08730 or BCERE0011_RS22265 or BCERE0011_RS04950 or BCERE0011_RS11465 or BCERE0011_RS16390 or BCERE0011_RS19520 | -
6-methyl-trans-hept-2-enoyl-ACPNAD+ oxidoreductase (A-specific) | 6-methyl-trans-hept-2-enoyl-ACP + H+ + NADH → 6-methyl-heptanoyl-ACP + NAD+ | cytosol | 1.3.1.9 | BCERE0011_RS05710 | -
6-methyl-heptanoyl-ACPmalonyl-[acyl-carrier-protein] C-acyltransferase (decarboxylating) | 6-methyl-heptanoyl-ACP + H+ + Malonyl-[acyl-carrier protein] → 8-methyl-3-oxo-nonanoyl-ACP + acyl carrier protein + CO2 | cytosol | 2.3.1.41 | BCERE0011_RS05485 and BCERE0011_RS05480 | -
8-methyl-3-oxo-nonanoyl-ACPNADP+ oxidoreductase | 8-methyl-3-oxo-nonanoyl-ACP + H+ + NADPH ⇌ 8-methyl-3-hydroxy-nonanoyl-ACP + NADP+ | cytosol | 1.1.1.100 | BCERE0011_RS11465 or BCERE0011_RS16390 or BCERE0011_RS19520 or BCERE0011_RS04950 or BCERE0011_RS08730 or BCERE0011_RS22265 or BCERE0011_RS18410 | -
8-methyl-trans-non-2-enoyl-ACPNAD+ oxidoreductase (A-specific) | 8-methyl-trans-non-2-enoyl-ACP + H+ + NADH → 8-methyl-nonanoyl-ACP + NAD+ | cytosol | 1.3.1.9 | BCERE0011_RS05710 | -
8-methyl-nonanoyl-ACPmalonyl-[acyl-carrier-protein] C-acyltransferase (decarboxylating) | 8-methyl-nonanoyl-ACP + H+ + Malonyl-[acyl-carrier protein] → 10-methyl-3-oxo-undecanoyl-ACP + acyl carrier protein + CO2 | cytosol | 2.3.1.41 | BCERE0011_RS05485 and BCERE0011_RS05480 | -
10-methyl-3-oxo-undecanoyl-ACPNADP+ oxidoreductase | 10-methyl-3-oxo-undecanoyl-ACP + H+ + NADPH ⇌ 10-methyl-3-hydroxy-undecanoyl-ACP + NADP+ | cytosol | 1.1.1.100 | BCERE0011_RS18410 or BCERE0011_RS22265 or BCERE0011_RS08730 or BCERE0011_RS04950 or BCERE0011_RS19520 or BCERE0011_RS11465 or BCERE0011_RS16390 | -
3-hydroxyacyl-CoA dehydratase (3-hydroxyisobutyryl-CoA) | 2-Methylprop-2-enoyl-CoA + H2O → (S)-3-Hydroxyisobutyryl-CoA | cytosol | 4.2.1.17 | WP_000911292.1 or WP_000111564.1 or WP_000406890.1 or WP_000914180.1 or BCERE0011_RS21705 | -
3-hydroxyacyl-CoA ((R)-3-hydroxybutanoyl-CoA) | (R)-3-hydroxybutanoyl-CoA(4-) ⇌ crotonoyl-CoA(4-) + H2O | cytosol | 4.2.1.55 | BCERE0011_RS06300 or BCERE0011_RS04195 or WP_001067916.1 or WP_000939816.1 | -
3-hydroxyacyl-CoA dehydratase (3-hydroxybutanoyl-CoA) | (S)-3-hydroxybutanoyl-CoA(4-) ⇌ crotonoyl-CoA(4-) + H2O | cytosol | 4.2.1.17 | WP_000111564.1 or WP_000911292.1 or WP_000406890.1 or WP_000914180.1 or BCERE0011_RS21705 | -
2-Methylprop-2-enoyl-CoA (2-Methylbut-2-enoyl-CoA) | 2-methylcrotonoyl-CoA(4-) + H2O ⇌ (2S,3S)-3-hydroxy-2-methylbutanoyl-CoA(4-) | cytosol | 4.2.1.17 | (WP_000406890.1 or BCERE0011_RS21705 or WP_000914180.1 or WP_000911292.1 or WP_000111564.1) or BCERE0011_RS24040 | -
3-hydroxyacyl-CoA dehydrogenase (2-Methylacetoacetyl-CoA) | (2S,3S)-3-hydroxy-2-methylbutanoyl-CoA(4-) + NAD+ ⇌ 2-methylacetoacetyl-CoA(4-) + H+ + NADH | cytosol | 1.1.1.35 | ((WP_000486374.1 or BCERE0011_RS24040) and BCERE0011_RS24040) or (BCERE0011_RS24040 or WP_000486374.1) | -
Fatty-Acid- Coenzyme A Ligase (Tetradecanoate) | ATP + CoA + tetradecanoate (n-C14:0) → AMP + Diphosphate + Tetradecanoyl-CoA (n-C14:0CoA) | cytosol | 6.2.1.3 | BCERE0011_RS21715 or BCERE0011_RS12800 or BCERE0011_RS05080 or WP_000414743.1 or WP_001055148.1 or BCERE0011_RS17240 or BCERE0011_RS04155 or BCERE0011_RS16225 or WP_000281993.1 or WP_000980205.1 | -
C160 Fatty Acid Activation | ATP + CoA + Hexadecanoate (n-C16:0) → AMP + Palmitoyl-CoA (n-C16:0CoA) + Diphosphate | cytosol | 6.2.1.3 | (BCERE0011_RS12800 or BCERE0011_RS21715 or WP_001055148.1 or BCERE0011_RS05080 or WP_000414743.1 or BCERE0011_RS17240 or WP_000980205.1 or WP_000281993.1 or BCERE0011_RS16225 or BCERE0011_RS04155) or BCERE0011_RS11280 | -
Fatty-Acid- Coenzyme A Ligase (Hexadecenoate) | ATP + CoA + Hexadecenoate (n-C16:1) ⇌ AMP + Hexadecenoyl-CoA (n-C16:1CoA) + Diphosphate | cytosol | - | BCERE0011_RS16225 or BCERE0011_RS04155 or WP_000980205.1 or WP_000281993.1 or BCERE0011_RS17240 or BCERE0011_RS05080 or WP_000414743.1 or WP_001055148.1 or BCERE0011_RS21715 or BCERE0011_RS12800 | -
C180 Fatty Acid Activation | ATP + CoA + octadecanoate (n-C18:0) → AMP + Diphosphate + Stearoyl-CoA (n-C18:0CoA) | cytosol | 6.2.1.3 | BCERE0011_RS17240 or WP_000281993.1 or WP_000980205.1 or BCERE0011_RS16225 or BCERE0011_RS04155 or BCERE0011_RS12800 or BCERE0011_RS21715 or WP_001055148.1 or BCERE0011_RS05080 or WP_000414743.1 | -
C181 Fatty Acid Activation | ATP + CoA + octadecenoate (n-C18:1) → AMP + Octadecenoyl-CoA (n-C18:1CoA) + Diphosphate | cytosol | 6.2.1.3 | BCERE0011_RS16225 or BCERE0011_RS04155 or WP_000980205.1 or WP_000281993.1 or BCERE0011_RS17240 or WP_000414743.1 or BCERE0011_RS05080 or WP_001055148.1 or BCERE0011_RS21715 or BCERE0011_RS12800 | -
fatty-acid--CoA ligase (ANTEISO15) | ATP + CoA + Fatty acid (Anteiso-C15:0) ⇌ fa4coa,Anteiso-C15:0 CoA Anteisopentadecanoyl-CoA + AMP + Diphosphate | cytosol | 6.2.1.3 | WP_000980205.1 or WP_000281993.1 or BCERE0011_RS04155 or BCERE0011_RS16225 or BCERE0011_RS17240 or WP_001055148.1 or BCERE0011_RS05080 or WP_000414743.1 or BCERE0011_RS12800 or BCERE0011_RS21715 | -
fatty-acid--CoA ligase (ANTEISO17) | ATP + CoA + Fatty acid (Anteiso-C17:0) ⇌ fa12coa,Anteiso-C17:0 CoA Anteisoheptadecanoyl-CoA + AMP + Diphosphate | cytosol | 6.2.1.3 | WP_001055148.1 or BCERE0011_RS05080 or WP_000414743.1 or BCERE0011_RS12800 or BCERE0011_RS21715 or WP_000980205.1 or WP_000281993.1 or BCERE0011_RS04155 or BCERE0011_RS16225 or BCERE0011_RS17240 | -
fatty-acid--CoA ligase (ISO14) | ATP + CoA + Fatty acid (Iso-C14:0) ⇌ AMP + fa1coa,Iso-C14:0 CoA Isotetradecanoyl-CoA + Diphosphate | cytosol | 6.2.1.3 | WP_001055148.1 or BCERE0011_RS05080 or WP_000414743.1 or BCERE0011_RS12800 or BCERE0011_RS21715 or WP_000281993.1 or WP_000980205.1 or BCERE0011_RS16225 or BCERE0011_RS04155 or BCERE0011_RS17240 | -
fatty-acid--CoA ligase (ISO15) | ATP + CoA + Fatty acid (Iso-C15:0) ⇌ AMP + fa3coa,Iso-C15:0 CoA Isopentadecanoyl-CoA + Diphosphate | cytosol | 6.2.1.3 | BCERE0011_RS21715 or BCERE0011_RS12800 or BCERE0011_RS05080 or WP_000414743.1 or WP_001055148.1 or BCERE0011_RS17240 or BCERE0011_RS16225 or BCERE0011_RS04155 or WP_000281993.1 or WP_000980205.1 | -
fatty-acid--CoA ligase (ISO16) | ATP + CoA + Fatty acid (iso-C16:0) ⇌ AMP + fa6coa,Iso-C16:0 CoA Isohexadecanoyl-CoA + Diphosphate | cytosol | 6.2.1.3 | WP_001055148.1 or WP_000414743.1 or BCERE0011_RS05080 or BCERE0011_RS12800 or BCERE0011_RS21715 or WP_000281993.1 or WP_000980205.1 or BCERE0011_RS04155 or BCERE0011_RS16225 or BCERE0011_RS17240 | -
fatty-acid--CoA ligase (ISO17) | ATP + CoA + Fatty acid (Iso-C17:0) ⇌ AMP + fa11coa, Iso-C17:0 CoA Isoheptadecanoyl-CoA + Diphosphate | cytosol | 6.2.1.3 | BCERE0011_RS21715 or BCERE0011_RS12800 or WP_000414743.1 or BCERE0011_RS05080 or WP_001055148.1 or BCERE0011_RS17240 or BCERE0011_RS16225 or BCERE0011_RS04155 or WP_000281993.1 or WP_000980205.1 | -
3-hydroxyacyl-CoA dehydrogenase (acetoacetyl-CoA) | Acetoacetyl-CoA + H+ + NADH ⇌ (S)-3-hydroxybutanoyl-CoA(4-) + NAD+ | cytosol | 1.1.1.35 | ((WP_000486374.1 or BCERE0011_RS24040) and BCERE0011_RS24040) or (BCERE0011_RS24040 or WP_000486374.1) | -
3-hydroxyacyl-CoA dehydrogenase (3-oxohexanoyl-CoA) | 3-Oxohexanoyl-CoA + H+ + NADH ⇌ (S)-3-Hydroxyhexanoyl-CoA + NAD+ | cytosol | 1.1.1.35 | ((BCERE0011_RS24040 or WP_000486374.1) and BCERE0011_RS24040) or (BCERE0011_RS24040 or WP_000486374.1) | -
3-hydroxyacyl-CoA dehydrogenase (3-oxooctanoyl-CoA) | 3-Oxooctanoyl-CoA + H+ + NADH ⇌ (S)-3-Hydroxyoctanoyl-CoA + NAD+ | cytosol | 1.1.1.35 | (BCERE0011_RS24040 and (BCERE0011_RS24040 or WP_000486374.1)) or (BCERE0011_RS24040 or WP_000486374.1) | -
3-hydroxyacyl-CoA dehydratase (3-hydroxyoctanoyl-CoA) | (S)-3-Hydroxyoctanoyl-CoA ⇌ H2O + trans-Oct-2-enoyl-CoA | cytosol | 4.2.1.17 | WP_000914180.1 or BCERE0011_RS21705 or WP_000406890.1 or WP_000911292.1 or WP_000111564.1 | -
3-hydroxyacyl-CoA dehydrogenase (3-oxodecanoyl-CoA) | 3-Oxodecanoyl-CoA + H+ + NADH ⇌ (S)-3-Hydroxydecanoyl-CoA + NAD+ | cytosol | 1.1.1.35 | (BCERE0011_RS24040 and (WP_000486374.1 or BCERE0011_RS24040)) or (WP_000486374.1 or BCERE0011_RS24040) | -
3-hydroxyacyl-CoA dehydratase (3-hydroxydecanoyl-CoA) | (S)-3-Hydroxydecanoyl-CoA ⇌ trans-Dec-2-enoyl-CoA + H2O | cytosol | 4.2.1.17 | WP_000911292.1 or WP_000111564.1 or BCERE0011_RS21705 or WP_000914180.1 or WP_000406890.1 | -
3-hydroxyacyl-CoA dehydrogenase (3-oxododecanoyl-CoA) | 3-Oxododecanoyl-CoA + H+ + NADH ⇌ (S)-3-Hydroxydodecanoyl-CoA + NAD+ | cytosol | 1.1.1.35 | (BCERE0011_RS24040 and (BCERE0011_RS24040 or WP_000486374.1)) or (BCERE0011_RS24040 or WP_000486374.1) | -
3-hydroxyacyl-CoA dehydratase (3-hydroxydodecanoyl-CoA) | (S)-3-Hydroxydodecanoyl-CoA ⇌ trans-Dodec-2-enoyl-CoA + H2O | cytosol | 4.2.1.17 | WP_000406890.1 or BCERE0011_RS21705 or WP_000914180.1 or WP_000911292.1 or WP_000111564.1 | -
3-hydroxyacyl-CoA dehydrogenase (3-oxotetradecanoyl-CoA) | 3-Oxotetradecanoyl-CoA + H+ + NADH ⇌ (S)-3-Hydroxytetradecanoyl-CoA + NAD+ | cytosol | 1.1.1.35 | ((BCERE0011_RS24040 or WP_000486374.1) and BCERE0011_RS24040) or (BCERE0011_RS24040 or WP_000486374.1) | -
3-hydroxyacyl-CoA dehydratase (3-hydroxytetradecanoyl-CoA) | (S)-3-Hydroxytetradecanoyl-CoA ⇌ H2O + trans-Tetradec-2-enoyl-CoA | cytosol | 4.2.1.17 | WP_000911292.1 or WP_000111564.1 or BCERE0011_RS21705 or WP_000914180.1 or WP_000406890.1 | -
3-hydroxyacyl-CoA dehydrogenase (3-oxohexadecanoyl-CoA) | 3-oxopalmitoyl-CoA(4-) + H+ + NADH ⇌ (S)-3-Hydroxyhexadecanoyl-CoA + NAD+ | cytosol | 1.1.1.35 | (BCERE0011_RS24040 and (BCERE0011_RS24040 or WP_000486374.1)) or (BCERE0011_RS24040 or WP_000486374.1) | -
3-hydroxyacyl-CoA dehydratase (3-hydroxyhexadecanoyl-CoA) | (S)-3-Hydroxyhexadecanoyl-CoA ⇌ H2O + trans-Hexadec-2-enoyl-CoA | cytosol | 4.2.1.17 | BCERE0011_RS21705 or WP_000914180.1 or WP_000406890.1 or WP_000111564.1 or WP_000911292.1 | -
3-hydroxyadipyl-CoA dehydrogenase (NADH) | (3S)-3-Hydroxyadipyl-CoA + NAD+ → H+ + NADH + 3-Oxoadipyl-CoA | cytosol | 1.1.1.35 | ((WP_000486374.1 or BCERE0011_RS24040) and BCERE0011_RS24040) or (BCERE0011_RS24040 or WP_000486374.1) | -
beta-ketoacyl-ACP synthase | Acetyl-ACP + H+ + Malonyl-[acyl-carrier protein] → acyl carrier protein + Acetoacetyl-ACP + CO2 | cytosol | 2.3.1.41 | BCERE0011_RS05480 and BCERE0011_RS05485 | -
3-oxoacyl-[acyl-carrier-protein] reductase (n-C4:0) | Acetoacetyl-ACP + H+ + NADPH ⇌ (3R)-3-Hydroxyacyl-[acyl-carrier protein] + NADP+ | cytosol | 1.1.1.100 | BCERE0011_RS04950 or BCERE0011_RS11465 or BCERE0011_RS16390 or BCERE0011_RS19520 or BCERE0011_RS18410 or BCERE0011_RS22265 or BCERE0011_RS08730 | -
3-hydroxyacyl-[acyl-carrier-protein] dehydratase (n-C4:0) | (3R)-3-Hydroxyacyl-[acyl-carrier protein] → But-2-enoyl-[acyl-carrier protein] + H2O | cytosol | 4.2.1.59 | - | -
enoyl-[acyl-carrier-protein] reductase (NADH) (n-C4:0) | But-2-enoyl-[acyl-carrier protein] + H+ + NADH → Butyryl-ACP (n-C4:0ACP) + NAD+ | cytosol | 1.3.1.9 | BCERE0011_RS05710 | -
3-oxoacyl-[acyl-carrier-protein] synthase (n-C6:0) | Butyryl-ACP (n-C4:0ACP) + H+ + Malonyl-[acyl-carrier protein] → 3-Oxohexanoyl-[acyl-carrier protein] + acyl carrier protein + CO2 | cytosol | 2.3.1.41 | BCERE0011_RS05480 and BCERE0011_RS05485 | -
3-oxoacyl-[acyl-carrier-protein] reductase (n-C6:0) | 3-Oxohexanoyl-[acyl-carrier protein] + H+ + NADPH ⇌ (R)-3-Hydroxyhexanoyl-[acyl-carrier protein] + NADP+ | cytosol | 1.1.1.100 | BCERE0011_RS16390 or BCERE0011_RS11465 or BCERE0011_RS19520 or BCERE0011_RS04950 or BCERE0011_RS22265 or BCERE0011_RS08730 or BCERE0011_RS18410 | -
3-hydroxyacyl-[acyl-carrier-protein] dehydratase (n-C6:0) | (R)-3-Hydroxyhexanoyl-[acyl-carrier protein] → H2O + trans-Hex-2-enoyl-[acyl-carrier protein] | cytosol | 4.2.1.59 | - | -
enoyl-[acyl-carrier-protein] reductase (NADH) (n-C6:0) | H+ + NADH + trans-Hex-2-enoyl-[acyl-carrier protein] → Hexanoyl-ACP (n-C6:0ACP) + NAD+ | cytosol | 1.3.1.9 | BCERE0011_RS05710 | -
3-oxoacyl-[acyl-carrier-protein] synthase (n-C8:0) | H+ + Hexanoyl-ACP (n-C6:0ACP) + Malonyl-[acyl-carrier protein] → 3-Oxooctanoyl-[acyl-carrier protein] + acyl carrier protein + CO2 | cytosol | 2.3.1.41 | BCERE0011_RS05485 and BCERE0011_RS05480 | -
3-oxoacyl-[acyl-carrier-protein] reductase (n-C8:0) | 3-Oxooctanoyl-[acyl-carrier protein] + H+ + NADPH ⇌ (R)-3-Hydroxyoctanoyl-[acyl-carrier protein] + NADP+ | cytosol | 1.1.1.100 | BCERE0011_RS04950 or BCERE0011_RS16390 or BCERE0011_RS11465 or BCERE0011_RS19520 or BCERE0011_RS18410 or BCERE0011_RS22265 or BCERE0011_RS08730 | -
3-hydroxyacyl-[acyl-carrier-protein] dehydratase (n-C8:0) | (R)-3-Hydroxyoctanoyl-[acyl-carrier protein] → H2O + trans-Oct-2-enoyl-[acyl-carrier protein] | cytosol | 4.2.1.59 | - | -
enoyl-[acyl-carrier-protein] reductase (NADH) (n-C8:0) | H+ + NADH + trans-Oct-2-enoyl-[acyl-carrier protein] → NAD+ + Octanoyl-ACP (n-C8:0ACP) | cytosol | 1.3.1.9 | BCERE0011_RS05710 | -
3-oxoacyl-[acyl-carrier-protein] synthase (n-C10:0) | H+ + Malonyl-[acyl-carrier protein] + Octanoyl-ACP (n-C8:0ACP) → 3-Oxodecanoyl-[acyl-carrier protein] + acyl carrier protein + CO2 | cytosol | 2.3.1.41 | BCERE0011_RS05485 and BCERE0011_RS05480 | -
3-oxoacyl-[acyl-carrier-protein] reductase (n-C10:0) | 3-Oxodecanoyl-[acyl-carrier protein] + H+ + NADPH ⇌ (R)-3-Hydroxydecanoyl-[acyl-carrier protein] + NADP+ | cytosol | 1.1.1.100 | BCERE0011_RS04950 or BCERE0011_RS19520 or BCERE0011_RS11465 or BCERE0011_RS16390 or BCERE0011_RS18410 or BCERE0011_RS22265 or BCERE0011_RS08730 | -
3-hydroxyacyl-[acyl-carrier-protein] dehydratase (n-C10:0) | (R)-3-Hydroxydecanoyl-[acyl-carrier protein] → H2O + trans-Dec-2-enoyl-[acyl-carrier protein] | cytosol | 4.2.1.59 | - | -
enoyl-[acyl-carrier-protein] reductase (NADH) (n-C10:0) | H+ + NADH + trans-Dec-2-enoyl-[acyl-carrier protein] → Decanoyl-ACP (n-C10:0ACP) + NAD+ | cytosol | 1.3.1.9 | BCERE0011_RS05710 | -
3-oxoacyl-[acyl-carrier-protein] synthase (n-C12:0) | Decanoyl-ACP (n-C10:0ACP) + H+ + Malonyl-[acyl-carrier protein] → 3-Oxododecanoyl-[acyl-carrier protein] + acyl carrier protein + CO2 | cytosol | 2.3.1.41 | BCERE0011_RS05485 and BCERE0011_RS05480 | -
3-oxoacyl-[acyl-carrier-protein] reductase (n-C12:0) | 3-Oxododecanoyl-[acyl-carrier protein] + H+ + NADPH ⇌ (R)-3-Hydroxydodecanoyl-[acyl-carrier protein] + NADP+ | cytosol | 1.1.1.100 | BCERE0011_RS18410 or BCERE0011_RS22265 or BCERE0011_RS08730 or BCERE0011_RS04950 or BCERE0011_RS19520 or BCERE0011_RS11465 or BCERE0011_RS16390 | -
3-hydroxyacyl-[acyl-carrier-protein] dehydratase (n-C12:0) | (R)-3-Hydroxydodecanoyl-[acyl-carrier protein] → H2O + trans-Dodec-2-enoyl-[acyl-carrier protein] | cytosol | 4.2.1.59 | - | -
enoyl-[acyl-carrier-protein] reductase (NADH) (n-C12:0) | H+ + NADH + trans-Dodec-2-enoyl-[acyl-carrier protein] → Dodecanoyl-ACP (n-C12:0ACP) + NAD+ | cytosol | 1.3.1.9 | BCERE0011_RS05710 | -
3-oxoacyl-[acyl-carrier-protein] synthase (n-C14:0) | Dodecanoyl-ACP (n-C12:0ACP) + H+ + Malonyl-[acyl-carrier protein] → 3-Oxotetradecanoyl-[acyl-carrier protein] + acyl carrier protein + CO2 | cytosol | 2.3.1.41 | BCERE0011_RS05480 and BCERE0011_RS05485 | -
3-oxoacyl-[acyl-carrier-protein] reductase (n-C14:0) | 3-Oxotetradecanoyl-[acyl-carrier protein] + H+ + NADPH ⇌ (R)-3-Hydroxytetradecanoyl-[acyl-carrier protein] + NADP+ | cytosol | 1.1.1.100 | BCERE0011_RS22265 or BCERE0011_RS08730 or BCERE0011_RS18410 or BCERE0011_RS11465 or BCERE0011_RS16390 or BCERE0011_RS19520 or BCERE0011_RS04950 | -
3-hydroxyacyl-[acyl-carrier-protein] dehydratase (n-C14:0) | (R)-3-Hydroxytetradecanoyl-[acyl-carrier protein] → H2O + trans-Tetradec-2-enoyl-[acyl-carrier protein] | cytosol | 4.2.1.59 | - | -
enoyl-[acyl-carrier-protein] reductase (NADH) (n-C14:0) | H+ + NADH + trans-Tetradec-2-enoyl-[acyl-carrier protein] → Myristoyl-ACP (n-C14:0ACP) + NAD+ | cytosol | 1.3.1.9 | BCERE0011_RS05710 | -
3-oxoacyl-[acyl-carrier-protein] synthase (n-C16:0) | H+ + Malonyl-[acyl-carrier protein] + Myristoyl-ACP (n-C14:0ACP) → 3-Oxohexadecanoyl-[acyl-carrier protein] + acyl carrier protein + CO2 | cytosol | 2.3.1.41 | BCERE0011_RS05480 and BCERE0011_RS05485 | -
3-oxoacyl-[acyl-carrier-protein] reductase (n-C16:0) | 3-Oxohexadecanoyl-[acyl-carrier protein] + H+ + NADPH ⇌ R-3-hydroxypalmitoyl-[acyl-carrier protein] + NADP+ | cytosol | 1.1.1.100 | BCERE0011_RS04950 or BCERE0011_RS19520 or BCERE0011_RS16390 or BCERE0011_RS11465 or BCERE0011_RS18410 or BCERE0011_RS08730 or BCERE0011_RS22265 | -
3-hydroxyacyl-[acyl-carrier-protein] dehydratase (n-C16:0) | R-3-hydroxypalmitoyl-[acyl-carrier protein] → H2O + trans-Hexadec-2-enoyl-[acyl-carrier protein] | cytosol | 4.2.1.59 | - | -
enoyl-[acyl-carrier-protein] reductase (NADH) (n-C16:0) | H+ + NADH + trans-Hexadec-2-enoyl-[acyl-carrier protein] → NAD+ + Palmitoyl-ACP (n-C16:0ACP) | cytosol | 1.3.1.9 | BCERE0011_RS05710 | -
3-oxoacyl-[acyl-carrier-protein] synthase (n-C18:0) | H+ + Malonyl-[acyl-carrier protein] + Palmitoyl-ACP (n-C16:0ACP) → 3-Oxooctadecanoyl-[acyl-carrier protein] + acyl carrier protein + CO2 | cytosol | 2.3.1.41 | BCERE0011_RS05480 and BCERE0011_RS05485 | -
3-oxoacyl-[acyl-carrier-protein] reductase (n-C18:0) | 3-Oxooctadecanoyl-[acyl-carrier protein] + H+ + NADPH ⇌ (R)-3-Hydroxyoctadecanoyl-[acyl-carrier protein] + NADP+ | cytosol | 1.1.1.100 | BCERE0011_RS04950 or BCERE0011_RS19520 or BCERE0011_RS11465 or BCERE0011_RS16390 or BCERE0011_RS18410 or BCERE0011_RS22265 or BCERE0011_RS08730 | -
3-hydroxyacyl-[acyl-carrier-protein] dehydratase (n-C18:0) | (R)-3-Hydroxyoctadecanoyl-[acyl-carrier protein] → H2O + trans-octadec-2-enoyl-[acyl-carrier protein] | cytosol | 4.2.1.59 | - | -
enoyl-[acyl-carrier-protein] reductase (NADH) (n-C18:0) | H+ + NADH + trans-octadec-2-enoyl-[acyl-carrier protein] → NAD+ + Octadecanoyl-ACP (n-C18:0ACP) | cytosol | 1.3.1.9 | BCERE0011_RS05710 | -

Genes: BCERE0011_RS04950, BCERE0011_RS19520, BCERE0011_RS11465, BCERE0011_RS16390, BCERE0011_RS18410, BCERE0011_RS22265, BCERE0011_RS08730, BCERE0011_RS05485, BCERE0011_RS05480, BCERE0011_RS05710, WP_000111564.1, WP_000911292.1, WP_000406890.1, WP_000914180.1, BCERE0011_RS21705, BCERE0011_RS06300, BCERE0011_RS04195, WP_001067916.1, WP_000939816.1, BCERE0011_RS24040, BCERE0011_RS21715, BCERE0011_RS12800, BCERE0011_RS05080, WP_000414743.1, WP_001055148.1, BCERE0011_RS17240, BCERE0011_RS04155, BCERE0011_RS16225, WP_000281993.1, WP_000980205.1, BCERE0011_RS11280, WP_000486374.1

Subsystem: Fatty acid synthesis